KBase model GCF_000008925.1, a genome-scale metabolic model of Ligilactobacillus salivarius UCC118: subsystems with one or two reactions
The model file names no subsystems; reactions are grouped by the subsystem or pathway that their identifiers have in BiGG, VMH, KEGG or MetaCyc, so a group may be only a fragment of its pathway.

S-adenosyl-L-methionine cycle I
- S-Ribosylhomocysteine -> Homocysteine + 4-5-dihydroxy-2-3-pentanedione in the cytosol. S-ribosylhomocysteine lyase (EC 4.4.1.21), encoded by LSL_1173.

glycerol-3-phosphate to cytochrome bo oxidase electron transfer
- Glycerol-3-phosphate + Ubiquinone-8 -> Glycerone-phosphate + Ubiquinol-8 in the cytosol. sn-glycerol 3-phosphate:ubiquinone-8 oxidoreductase (EC 1.1.5.3, 1.1.99.5), encoded by LSL_0111.
- Glycerol-3-phosphate + 2-Demethylmenaquinone 8 -> Glycerone-phosphate + 2-Demethylmenaquinol 8 in the cytosol. anaerobic glycerol-3-phosphate dehydrogenase (EC 1.1.5.3, 1.1.99.5), encoded by LSL_0111.

(aminomethyl)phosphonate degradation
- H2O + PPi -> 2 Phosphate + H+ in the cytosol. diphosphate phosphohydrolase (EC 3.6.1.1), encoded by LSL_0833.

Methionine Metabolism
- L-Serine + Homocysteine <-> H2O + Cystathionine in the cytosol. L-Serine hydro-lyase (adding homocysteine) (EC 4.2.1.22), encoded by LSL_0026.

Cysteine Metabolism
- H2S2O3 + O-Acetyl-L-serine + trdrd -> Acetate + H+ + Sulfite + L-Cysteine + trdox in the cytosol. O3-acetyl-L-serine:thiosulfate 2-amino-2-carboxyethyltransferase (reducing, L-cysteine-forming) (EC 2.5.1.47, 2.5.1.49), encoded by LSL_1718.

Taurine and hypotaurine metabolism
- ATP + Acetate <-> ADP + Acetylphosphate in the cytosol. ATP:acetate phosphotransferase (EC 2.7.2.1, 2.7.2.15), encoded by LSL_1114 and LSL_1323.
- Phosphate + Acetyl-CoA <-> CoA + Acetylphosphate in the cytosol. acetyl-CoA:phosphate acetyltransferase (EC 2.3.1.8), encoded by LSL_1151.

Lipopolysaccharide Biosynthesis / Recycling
- UDP-glucose + glucosyl-inner core oligosaccharide lipid A <-> UDP + galactosyl-glucosyl-inner core oligosaccharide lipid A in the cytosol. galactosyltransferase I (LPS core synthesis), encoded by LSL_1524.

Transport, Vacuolar
- H2O [cytosol] -> H2O [extracellular space]. H2Ot5, no gene assigned.
- L-Glutamate [extracellular space] + H+ [extracellular space] <-> L-Glutamate [cytosol] + H+ [cytosol]. GLUt2, encoded by LSL_1140.

Inositol phosphate metabolism
- H2O + Inositol 1-phosphate -> Phosphate + L-Inositol in the cytosol. 1D-myo-Inositol 1-phosphate phosphohydrolase (EC 3.1.3.25), encoded by LSL_0652.
- H2O + Inositol 4-phosphate -> Phosphate + L-Inositol in the cytosol. 1D-myo-Inositol 4-phosphate phosphohydrolase (EC 3.1.3.25), encoded by LSL_0652.

Purine and Pyrimidine Biosynthesis
- S-Dihydroorotate + Menaquinone 8 -> Orotate + Menaquinol 8 in the cytosol. dihydroorotic acid (menaquinone-8) (EC 1.3.3.1), encoded by LSL_0194.

poly(ribitol phosphate) wall teichoic acid biosynthesis I (B. subtilis)
- UDP-N-acetyl-D-mannosamine + Undecaprenyl diphospho N-acetyl-glucosamine <-> UDP + N-Acetyl-beta-D-mannosaminyl-1,4-N-acetyl-D- glucosaminyldiphosphoundecaprenol in the cytosol. UDP-N-acetyl-D-mannosamine:N-acetyl-beta-D-glucosaminyldiphosphoundecaprenol beta-1,4-N-acetylmannosaminyltransferase (EC 2.4.1.187), encoded by LSL_1262.

glycerol degradation I
- Glycerol [cytosol] <-> Glycerol [extracellular space]. glycerol transport in/out via diffusion reversible, encoded by LSL_1630 and LSL_0466 and LSL_0112.

Butirosin and neomycin biosynthesis
- NADH + FMN + 2 H+ -> NAD + FMNH2 in the cytosol. FMNH2:NAD+ oxidoreductase (EC 1.5.1.-, 1.5.1.29, 1.5.1.39), encoded by LSL_1504.

Teichoic acid biosynthesis
- Isopentenyldiphosphate + all-trans-Hexaprenyl diphosphate -> PPi + H+ + all-trans-Heptaprenyl diphosphate in the cytosol. trans-hexaprenyltranstransferase (EC 2.5.1.-, 2.5.1.30), encoded by LSL_1028.

superpathway of phospholipid biosynthesis I (bacteria)
- Glycerol-3-phosphate + strcoa -> CoA + 1-octadecanoyl-sn-glycerol 3-phosphate in the cytosol. acyl-CoA:sn-glycerol-3-phosphate 1-O-acyltransferase (EC 2.3.1.15), encoded by LSL_0623 and LSL_0870.

Peptidoglycan Metabolism
- ATP + NH3 + Undecaprenyl-diphospho-N-acetylmuramoyl-(N-acetylglucosamine)-L-alanyl-D-glutamyl-L-lysyl-D-alanyl-D-alanine -> ADP + Phosphate + H+ + Undecaprenyl-diphospho-N-acetylmuramoyl-(N-acetylglucosamine)-L-alanyl-D-glutaminyl-L-lysyl-D-alanyl-D-alanine in the cytosol. Undecaprenyl-diphospho-N-acetylmuramoyl-(N-acetylglucosamine)- (EC 6.3.1.2), encoded by LSL_0558.

Synthesis and degradation of ketone bodies
- H2O + Acetyl-CoA + Acetoacetyl-CoA -> CoA + H+ + HMG-CoA in the cytosol. acetyl-CoA:acetoacetyl-CoA C-acetyltransferase (thioester-hydrolysing, carboxymethyl-forming) (EC 2.3.3.10, 4.1.3.5), encoded by LSL_0526.

Lipoic acid metabolism
- ATP + Lipoate <-> PPi + Lipoyl-AMP in the cytosol. ATP:lipoate adenylyltransferase (EC 2.7.7.63), encoded by LSL_0157.

Lysine degradation
- 2-Oxo-6-aminocaproate -> H2O + H+ + delta1-Piperideine-2-carboxylate in the cytosol. 6-Amino-2-oxohexanoate cyclation, no gene assigned.

Citric Acid Cycle
- Fumarate + Menaquinol 8 <-> Succinate + Menaquinone 8 in the cytosol. fumarate reductase (EC 1.3.99.1), encoded by LSL_1326 and LSL_1794.
- Fumarate + 2-Demethylmenaquinol 8 <-> Succinate + 2-Demethylmenaquinone 8 in the cytosol. fumarate reductase (EC 1.3.99.1), encoded by LSL_1326 and LSL_1794.

rubber biosynthesis
- Isopentenyldiphosphate + Farnesyldiphosphate -> PPi + H+ + trans,trans,cis-Geranylgeranyl diphosphate in the cytosol. Farnesyl diphosphate:Isopentenyl diphosphate farnesyl cistransferase (EC 2.5.1.-), encoded by LSL_0563.

glycerol degradation V
- Phosphoenolpyruvate + Glycerone <-> Pyruvate + Glycerone-phosphate in the cytosol. Phosphoenolpyruvate:glycerone phosphotransferase (EC 2.7.1.121), encoded by LSL_1631 or LSL_1631 or LSL_1632 or LSL_1633.

Lipopolysaccharide biosynthesis
- UDP-3-O-(beta-hydroxymyristoyl)-D-glucosamine + HMA -> UDP-2,3-bis(3-hydroxytetradecanoyl)glucosamine + ACP in the cytosol. (3R)-3-hydroxymyristoyl-[acyl-carrier protein]:UDP-3-O-[(3R)-3-hydroxymyristoyl]-alpha-D-glucosamine N-acetyltransferase (EC 2.3.1.191), encoded by LSL_1324.

heterolactic fermentation
- NAD + 6-Phospho-D-gluconate <-> NADH + CO2 + D-Ribulose5-phosphate in the cytosol. rxn11040 (EC 1.1.1.343, 1.1.1.44), encoded by LSL_0645.

ATP biosynthesis
- ADP [cytosol] + Phosphate [cytosol] + 4 H+ [extracellular space] <-> H2O [cytosol] + ATP [cytosol] + 3 H+ [cytosol]. F(1)-ATPase (EC 3.6.3.14, 7.1.2.2), encoded by LSL_0597 and LSL_0601 and LSL_0599 and LSL_0598 and LSL_0600.

Citrate cycle (TCA cycle)
- L-Malate <-> H2O + Fumarate in the cytosol. (S)-malate hydro-lyase (fumarate-forming) (EC 4.2.1.2), encoded by LSL_1327.
- ATP + CoA + Succinate -> ADP + Phosphate + Succinyl-CoA in the cytosol. Succinate:CoA ligase (ADP-forming) (EC 6.2.1.5), no gene assigned.

superpathway of methylglyoxal degradation
- D-Lactate + Ubiquinone-8 -> Pyruvate + Ubiquinol-8 in the cytosol. D-lactate dehydrogenase (EC 1.1.-.-, 1.1.2.4, 1.1.5.-), encoded by LSL_1887 and LSL_0308.

Transport, extracellular
- L-Lysine [extracellular space] + H+ [extracellular space] <-> L-Lysine [cytosol] + H+ [cytosol]. L-lysine reversible transport via proton symport, encoded by LSL_0188.
- Ca2+ [extracellular space] + H+ [cytosol] -> Ca2+ [cytosol] + H+ [extracellular space]. calcium transport in/out via proton antiporter (EC 2.A.19.-.-), no gene assigned.

aerobic respiration I (cytochrome c)
- NADH + H+ + Ubiquinone-8 -> NAD + Ubiquinol-8 in the cytosol. dihydronicotinamide adenine dinucleotide-coenzyme Q reductase (EC 1.6.5.2, 1.6.5.3, 1.6.5.9), encoded by LSL_1941 and LSL_1026 and LSL_0134.
- Succinate + Ubiquinone-8 <-> Fumarate + Ubiquinol-8 in the cytosol. fumarate reductase complex (i.e. FRD, involved in anaerobic respiration, repressed in aerobic respiration) (EC 1.3.5.1, 1.3.99.1), encoded by LSL_1326 and LSL_1794.

ophiobolin F biosynthesis
- Isopentenyldiphosphate + Geranylgeranyl diphosphate -> PPi + H+ + pendp in the cytosol. geranylgeranyl-diphosphate:isopentenyl-diphosphate transtransferase (EC 2.5.1.81), encoded by LSL_1028.

enterobacterial common antigen biosynthesis
- UDP-N-acetylglucosamine + Undecaprenylphosphate <-> UMP + Undecaprenyl diphospho N-acetyl-glucosamine in the cytosol. UDP-N-acetyl-D-glucosamine:undecaprenyl-phosphate N-acetyl-D-glucosamine phosphotransferase (EC 2.7.8.33), encoded by LSL_1208.

Quinone Biosynthesis
- Isopentenyldiphosphate + pendp -> PPi + H+ + all-trans-Hexaprenyl diphosphate in the cytosol. PPTT (EC 2.5.1.-, 2.5.1.33), encoded by LSL_1028.

L-methionine salvage from L-homocysteine
- Homocysteine + S-Methyl-L-methionine <-> 2 L-Methionine + H+ in the cytosol. S-methylmethionine homocysteine transmethylase (EC 2.1.1.10), encoded by LSL_1692.

Valine, leucine, and isoleucine metabolism
- NAD + 3-Hydroxyisobutyrate <-> NADH + H+ + 3-Oxo-2-methylpropanoate in the cytosol. 3-Hydroxy-2-methylpropanoate:NAD+ oxidoreductase (EC 1.1.1.31), encoded by LSL_0136.
- NAD + 2-Isopropylmalate -> NADH + CO2 + 4MOP in the cytosol. 3-isopropylmalate dehydrogenase, no gene assigned.

Carbon fixation pathways in prokaryotes
- Fumarate + FADH2 -> FAD + Succinate + H+ in the cytosol. Succinate:(acceptor) oxidoreductase (EC 1.3.99.1), encoded by LSL_1326 and LSL_1794.

Channel-type facilitator
- H+ [extracellular space] + K+ [cytosol] <-> H+ [cytosol] + K+ [extracellular space]. potassium transport out via proton antiport (EC 2.A.37.-.-), encoded by LSL_0068 or LSL_0069.

Styrene degradation
- H2O + Acrylamide -> NH3 + Acrylate in the cytosol. AMID5 (EC 3.5.1.4), encoded by LSL_1928.

Nucleotide Metabolism
- AMP + Triphosphate <-> ADP + PPi in the cytosol. adenylate kinase (Inorganic triphosphate), encoded by LSL_1414.

superpathway of histidine, purine, and pyrimidine biosynthesis
- S-Dihydroorotate + Ubiquinone-8 -> Orotate + Ubiquinol-8 in the cytosol. (S)-dihydroorotate:quinone oxidoreductase (EC 1.3.3.1, 1.3.5.2), encoded by LSL_0194.

Transport, Outer Membrane Porin
- K+ [extracellular space] <-> K+ [cytosol]. Potassium uptake (EC 1.A.1.-.-), encoded by LSL_0470.

sedoheptulose bisphosphate bypass
- ATP + Sedoheptulose7-phosphate <-> ADP + H+ + Sedoheptulose 1,7-bisphosphate in the cytosol. ATP:Sedoheptulose 7-phosphate 1-phosphotransferase (EC 2.7.1.11), encoded by LSL_0866.

pentose phosphate pathway (oxidative branch) I
- NADP + D-glucose-6-phosphate <-> NADPH + H+ + 6-phospho-D-glucono-1-5-lactone in the cytosol. D-glucose-6-phosphate:NADP+ 1-oxidoreductase (EC 1.1.1.363, 1.1.1.49), encoded by LSL_0462.

Transport, periplasmatic
- Phosphoenolpyruvate [cytosol] + CELB [extracellular space] <-> Pyruvate [cytosol] + cellobiose 6-phoshate [cytosol]. cellobiose transport via PEP:Pyr PTS, encoded by LSL_0914.

beta-Alanine metabolism
- L-Aspartate + H+ -> CO2 + beta-Alanine in the cytosol. L-aspartate 1-carboxy-lyase (beta-alanine-forming) (EC 4.1.1.11, 4.1.1.15), no gene assigned.
- ATP + beta-Alanine + Pantoate -> PPi + AMP + 2 H+ + PAN in the cytosol. (R)-Pantoate:beta-alanine ligase (AMP-forming) (EC 6.3.2.1), no gene assigned.

Valine, leucine and isoleucine biosynthesis
- 2,3-Dihydroxy-3-methylvalerate -> H2O + 3MOP in the cytosol. (R)-2,3-Dihydroxy-3-methylpentanoate hydro-lyase (EC 4.2.1.9), no gene assigned.
- H2O + Acetyl-CoA + 3-Methyl-2-oxobutanoate -> CoA + H+ + 2-Isopropylmalate in the cytosol. acetyl-CoA:3-methyl-2-oxobutanoate C-acetyltransferase (thioester-hydrolysing, carboxymethyl-forming) (EC 2.3.3.13, 4.1.3.12), no gene assigned.

superpathway of chorismate metabolism
- 1-4-Dihydroxy-2-naphthoate + Farnesylfarnesylgeraniol -> CO2 + PPi + 2-Demethylmenaquinol 8 in the cytosol. 1,4-dihydroxy-2-naphthoate octaprenyltransferase (EC 2.5.1.74), no gene assigned.
- H2O + GTP -> Formate + H+ + 7,8-Dihydroneopterin 3'-triphosphate in the cytosol. GTP 7,8-8,9-dihydrolase (EC 3.5.4.16), no gene assigned.

superpathway of branched chain amino acid biosynthesis
- NADPH + H+ + 2-Aceto-2-hydroxybutanoate -> NADP + 2,3-Dihydroxy-3-methylvalerate in the cytosol. ketol-acid reductoisomerase (2-Acetolactate) (EC 1.1.1.86), no gene assigned.

Fatty Acid Metabolism
- 2 H2O + NADP + Octadecenoyl-CoA -> NADPH + O2 + 2 H+ + strcoa in the cytosol. stearoyl-CoA desaturase (n-C18:0CoA -> n-C18:1CoA), no gene assigned.

Ascorbate and aldarate metabolism
- Pyruvate + Glycolaldehyde -> 2-Dehydro-3-deoxy-L-pentonate in the cytosol. 2-dehydro-3-deoxy-L-pentonate glycolaldehyde-lyase (pyruvate-forming) (EC 4.1.2.18, 4.1.2.28), no gene assigned.
- 2-Dehydro-3-deoxy-L-pentonate -> H2O + 2,5-Dioxopentanoate in the cytosol. 2-Dehydro-3-deoxy-L-arabinonate hydro-lyase (EC 4.2.1.141, 4.2.1.43), no gene assigned.

Nitrogen metabolism
- H2O + CO2 -> H+ + H2CO3 in the cytosol. carbonate hydro-lyase (carbon-dioxide-forming) (EC 4.2.1.1), no gene assigned.

L-lysine biosynthesis I
- Pyruvate + L-Aspartate4-semialdehyde -> 2 H2O + H+ + Dihydrodipicolinate in the cytosol. L-Aspartate-4-semialdehyde hydro-lyase (adding pyruvate and cyclizing) (EC 4.2.1.52), no gene assigned.

Cofactor Metabolism
- 4-Oxobutanoate + Isochorismate -> Pyruvate + SHCHC in the cytosol. 2-succinyl-6-hydroxy-2,4-cyclohexadiene-1-carboxylate synthase, no gene assigned.

Biosynthesis of vancomycin group antibiotics
- CO2 + (S)-4-Hydroxymandelate -> O2 + p-hydroxyphenylpyruvate in the cytosol. 4-hydroxyphenylpyruvate:oxygen oxidoreductase (decarboxylating) (EC 1.13.11.46), no gene assigned.

L-proline biosynthesis II (from arginine)
- CO2 + NH3 + Ornithine -> H2O + 2 H+ + Citrulline in the cytosol. L-Citrulline N5-carbamoyldihydrolase (EC 3.5.1.20), no gene assigned.